Path2Models BMID000000142821: Fructose and mannose metabolism
Organism: Chlamydia trachomatis L2b/Ams2
6 reactions and 7 genes.
The model assigns no subsystems; reactions are grouped by the KEGG pathway of their KEGG reaction, so a group may be only a fragment of its pathway. Arrows are two-way because the pipeline did not curate directions.

1. ATP:D-fructose-6-phosphate 1-phosphotransferase (MNXR39694_i), EC 2.7.1.11
   H(+) + D-fructofuranose 1,6-bisphosphate(4-) + ADP ⇌ ATP + beta-D-fructofuranose 6-phosphate(2-)  (intracellular)
   Genes: L2BAMS2_00206

2. diphosphate:D-fructose-6-phosphate 1-phosphotransferase (MNXR39690_i), EC 2.7.1.90
   H(+) + D-fructofuranose 1,6-bisphosphate(4-) + phosphate ⇌ diphosphate(3-) + beta-D-fructofuranose 6-phosphate(2-)  (intracellular)
   Genes: L2BAMS2_00208 or L2BAMS2_00206 or MetaCyc_GJU4_214_MONOMER or MetaCyc_GJU4_216_MONOMER

3. D-Fructose-1,6-bisphosphate 1-phosphohydrolase (MNXR39683_i), EC 3.1.3.11
   H2O + D-fructofuranose 1,6-bisphosphate(4-) ⇌ beta-D-fructofuranose 6-phosphate(2-) + phosphate  (intracellular)
   Genes: L2BAMS2_00206

4. D-fructose-1,6-bisphosphate D-glyceraldehyde-3-phosphate-lyase (glycerone-phosphate-forming) (MNXR2184_i), EC 4.1.2.13
   D-fructofuranose 1,6-bisphosphate(4-) ⇌ D-glyceraldehyde 3-phosphate + glycerone phosphate  (intracellular)
   Genes: MetaCyc_GJU4_226_MONOMER

5. D-glyceraldehyde-3-phosphate aldose-ketose-isomerase (MNXR5115_i), EC 5.3.1.1
   glycerone phosphate ⇌ D-glyceraldehyde 3-phosphate  (intracellular)
   Genes: L2BAMS2_00337 or MetaCyc_GJU4_346_MONOMER

6. D-Fructose 1-phosphate D-glyceraldehyde-3-phosphate-lyase (MNXR2185_i), EC 4.1.2.13
   D-glyceraldehyde + glycerone phosphate ⇌ D-fructofuranose 1-phosphate(2-)  (intracellular)
   Genes: MetaCyc_GJU4_226_MONOMER